D-phenylglycine degradation in an organism or community that the file does not name
Subsystem of output (mishakula-group/BioEMMA_article), a genome-scale metabolic model of an organism or community that the file does not name. It holds 7 reactions and 9 genes.

1. 4-hydroxybenzaldehyde:NAD+ oxidoreductase, EC 1.2.1.64
   H2O + NAD + p-Hydroxybenzaldehyde <=> 2 H+ + NADH + 4-Hydroxybenzoate  (cytosol)
   Genes: BJKHBEAE_00715 or BJKHBEAE_02900 or BJKHBEAE_02964 or BJKHBEAE_03328 or BJKHBEAE_03969 or BJKHBEAE_04001 or BJKHBEAE_04169

2. Benzaldehyde:NAD+ oxidoreductase, EC 1.2.1.29
   H2O + NAD + Benzaldehyde <=> 2 H+ + NADH + Benzoate  (cytosol)
   Genes: BJKHBEAE_00715 or BJKHBEAE_02900 or BJKHBEAE_03328 or BJKHBEAE_03393 or BJKHBEAE_04001 or BJKHBEAE_04169

3. D-4-Hydroxyphenylglycine:2-oxoglutarate aminotransferase, EC 2.6.1.72
   2-Oxoglutarate + D-4-Hydroxyphenylglycine <=> L-Glutamate + 4-Hydroxybenzoylformate  (cytosol)
   Genes: BJKHBEAE_01645

4. p-Methylbenzaldehyde:NADP+ oxidoreductase, EC 1.2.1.28
   H2O + NADP + p-Tolualdehyde <=> 2 H+ + NADPH + Toluate  (cytosol)

5. rxn03934, EC 1.2.1.28
   H2O + NADP + o-Tolualdehyde <=> 2 H+ + NADPH + o-Toluate  (cytosol)

6. rxn03935, EC 1.2.1.28
   H2O + NADP + m-Tolualdehyde <=> 2 H+ + NADPH + m-toluate  (cytosol)

7. 3-hydroxybenzaldehyde:NAD+ oxidoreductase, EC 1.2.1.64
   H2O + NAD + 3-Hydroxybenzaldehyde <=> 2 H+ + NADH + 3-Hydroxybenzoate  (cytosol)
   Genes: BJKHBEAE_00715 or BJKHBEAE_02900 or BJKHBEAE_02964 or BJKHBEAE_03328 or BJKHBEAE_03969 or BJKHBEAE_04001 or BJKHBEAE_04169

Genes: BJKHBEAE_00715, BJKHBEAE_02900, BJKHBEAE_02964, BJKHBEAE_03328, BJKHBEAE_03969, BJKHBEAE_04001, BJKHBEAE_04169, BJKHBEAE_03393, BJKHBEAE_01645